Butanoate metabolism in Acinetobacter junii 65
Subsystem of EMBL GEMs Acinetobacter junii 65, a genome-scale metabolic model of Acinetobacter junii 65. It holds 3 reactions and 3 genes.
The model file names no subsystems; reactions are grouped by the subsystem or pathway that their identifiers have in BiGG, VMH, KEGG or MetaCyc, so a group may be only a fragment of its pathway.

1. R R  butanediol dehydrogenase (BTDD_RR), EC 1.1.1.4
   NAD+ + R R 2 3 Butanediol <-> H+ + NADH + R Acetoin  (cytosol)
   Genes: WP_004966943.1

2. Acetoin dehydrogenase (ACTDa)
   NADP+ + R Acetoin -> H+ + NADPH + Diacetyl  (cytosol)
   Genes: WP_005402776.1

3. HCO3 equilibration reaction (HCO3E), EC 4.2.1.1
   CO2 + H2O <-> H+ + Bicarbonate  (cytosol)
   Genes: WP_042891153.1 (can also be spontaneous)